Pathway: Xylene degradation - Altererythrobacter sp. BO-6
KEGG pathway alh00622
Organism: Altererythrobacter sp. BO-6 (Prokaryotes > Bacteria > Alphaproteobacteria > Altererythrobacter)
Genes are placed on KEGG's reference pathway by orthology. The organism may not use every step.
Class: Metabolism > Xenobiotics biodegradation and metabolism

## Reactions
  4-Methylbenzyl alcohol => p-Tolualdehyde. 4-Methylbenzyl alcohol + NAD+ <=> p-Tolualdehyde + NADH + H+ (R05282, EC 1.1.1.90). Catalysed by aryl-alcohol dehydrogenase: G6N82_11710, G6N82_05175.
  2-Methylbenzyl alcohol => 2-Methylbenzaldehyde. 2-Methylbenzyl alcohol + NAD+ <=> 2-Methylbenzaldehyde + NADH + H+ (R05348, EC 1.1.1.90). Catalysed by aryl-alcohol dehydrogenase: G6N82_11710, G6N82_05175.
  3-Methylbenzyl alcohol => 3-Methylbenzaldehyde. 3-Methylbenzyl alcohol + NAD+ <=> 3-Methylbenzaldehyde + NADH + H+ (R05347, EC 1.1.1.90). Catalysed by aryl-alcohol dehydrogenase: G6N82_11710, G6N82_05175.
  2-Hydroxy-5-methyl-cis,cis-muconate <=> 2-Oxo-5-methyl-cis-muconate (R05389, EC 5.3.2.6). Catalysed by 4-oxalocrotonate tautomerase: G6N82_10705.
